Cardiolipin Biosynthesis CL(14:1(9Z)/15:1(11Z)/16:0/25:1(9Z)) (PW010859)

Organism: Saccharomyces cerevisiae S288C
Source: YMDB

Reactions of these enzymes among the pathway's metabolites:
1. PA(14:1(9Z)/15:1(11Z)) + Hydrogen Ion + Cytidine triphosphate => Pyrophosphate + CDP-DG(14:1(9Z)/15:1(11Z)); enzyme: Phosphatidate cytidylyltransferase (CDS1), Phosphatidate cytidylyltransferase, mitochondrial (TAM41)
2. CDP-DG(14:1(9Z)/15:1(11Z)) + Glycerol 3-phosphate => PGP(16:0/16:0) + Hydrogen Ion + Cytidine monophosphate; enzyme: CDP-diacylglycerol--glycerol-3-phosphate 3-phosphatidyltransferase (PGS1)
3. PGP(16:0/16:0) + water => phosphate + PG(16:0/16:0); enzyme: Phosphatidylglycerophosphatase GEP4, mitochondrial (GEP4)
4. PG(16:0/16:0) + CDP-DG(16:0/25:1(9Z)) => Cytidine monophosphate + Hydrogen Ion + CL(14:1(9Z)/15:1(11Z)/16:0/25:1(9Z)); enzyme: Cardiolipin synthase (CRD1)
5. CL(14:1(9Z)/15:1(11Z)/16:0/25:1(9Z)) => 1-MLCL(0:0/16:0/16:0/16:0); enzyme: Cld1p (N1P9W4)
6. 2-MLCL(16:0/16:0/16:0/0:0) => CL(14:1(9Z)/15:1(11Z)/16:0/25:1(9Z)); enzyme: Taz1p (N1NWI7)

Proteins:
Probable 1-acyl-sn-glycerol-3-phosphate acyltransferase (SLC1, YDL052C, P33333); Glycerol-3-phosphate O-acyltransferase 1 (GPT1, YBL011W, P32784); Glycerol-3-phosphate O-acyltransferase 2 (GPT2, YKR067W, P36148); Lysophospholipid acyltransferase (ALE1, YOR175C, Q08548); CDP-diacylglycerol--glycerol-3-phosphate 3-phosphatidyltransferase (PGS1, YCL004W, P25578); Phosphatidate cytidylyltransferase (CDS1, YBR029C, P38221); Cardiolipin synthase (CRD1, YDL142C, Q07560); Lipase 5 (TGL5, YOR081C, Q12043); Lipase 4 (TGL4, YKR089C, P36165); Phosphatidylglycerophosphatase GEP4, mitochondrial (GEP4, YHR100C, P38812); Taz1p (N1NWI7); Cld1p (N1P9W4); Mitochondrial distribution and morphology protein 35 (MDM35, YKL053C-A, O60200); Mitochondrial distribution and morphology protein 10 (MDM10, YAL010C, P18409); Maintenance of mitochondrial morphology protein 1 (MMM1, YLL006W, P41800); Mitochondrial distribution and morphology protein 34 (MDM34, YGL219C, P53083); Phosphatidate cytidylyltransferase, mitochondrial (TAM41, YGR046W, P53230); Protein UPS1, mitochondrial (UPS1, YLR193C, Q05776); Lysophosphatidic acid:oleoyl-CoA acyltransferase 1 (LOA1, YPR139C, Q06508); Mitochondrial distribution and morphology protein 12 (MDM12, YOL009C, Q92328)

Metabolites:
Coenzyme A; Glycerol 3-phosphate; Pyrophosphate; LPA(16:0/0:0); Cytidine triphosphate; Palmityl-CoA; Dihydroxyacetone phosphate; Cytidine monophosphate; NADPH; NADP; hexadec-2-enoyl-CoA; palmitoyl-CoA; hydron; water; phosphate; PA(16:0/16:1(9Z)); CL(14:1(9Z)/15:1(11Z)/16:0/25:1(9Z)); 1-MLCL(0:0/16:0/16:0/16:0); 2-MLCL(16:0/16:0/16:0/0:0); CDP-DG(14:1(9Z)/15:1(11Z)); CDP-DG(16:0/25:1(9Z)); PA(14:1(9Z)/15:1(11Z)); PGP(16:0/16:0); PG(16:0/16:0); Glycerone phosphate